# Phosphatidylcholine/Phosphatidylethanolamine Biosynthesis PC(18:1(9Z)/20:4(5Z,8Z,11Z,14Z)) | PE(18:1(9Z)/20:4(5Z,8Z,11Z,14Z)) (SMP0100333, PW101361)

Organism: Drosophila melanogaster
Category: Metabolite Pathway / Metabolic

## Summary
Phosphatidylcholines (PC) are a class of phospholipids that incorporate a phosphocholine headgroup into a diacylglycerol backbone. They are the most abundant phospholipid in eukaryotic cell membranes and has both structural and signalling roles. In eukaryotes, there exist two phosphatidylcholine biosynthesis pathways: the Kennedy pathway and the methylation pathway. The Kennedy pathway begins with the direct phosphorylation of free choline into phosphocholine followed by conversion into CDP-choline and subsequently phosphatidylcholine. It is the major synthesis route in animals. In the visualization, all enzymes that are dark green in colour are membrane-localized. The first reaction of the Kennedy pathway involves the cytosol-localized enzyme choline/ethanolamine kinase catalyzing the conversion of choline into phosphocholine. Second, choline-phosphate cytidylyltransferase, localized to the endoplasmic reticulum membrane, catalyzes the conversion of phosphocholine to CDP-choline. Last, choline/ethanolaminephosphotransferase catalyzes phosphatidylcholine biosynthesis from CDP-choline. A parallel Kennedy pathway forms phosphatidylethanolamine from ethanolamine. Phosphatidylethanolamines (PE) are a class of phospholipids that incorporate a phosphoric acid headgroup into a diacylglycerol backbone. They are the second most abundant phospholipid in eukaryotic cell membranes, and contrary to phosphatidylcholine, they are concentrated with phosphatidylserine in the cell membrane's inner leaflet. Phosphatidylethanolamine is also synthesized from phosphatidylserine at the mitochondrial inner membrane by phosphatidylserine decarboxylase. Phosphatidylserine, itself, is synthesized using a base-exchange reaction with phosphatidylcholine. This reaction is catalyzed by phosphatidylserine synthase which is located in the endoplasmic reticulum membrane.

## Proteins
CG4825, isoform A (Pss, Q9VPD3); Ethanolamine kinase (eas, P54352); CG2201, isoform E (CG2201, Q2PDP3); Phosphatidylserine decarboxylase proenzyme, mitochondrial (Pisd, Q9VCE0); CTP:phosphocholine cytidylyltransferase 1, isoform A (Pcyt1, Q7K4C7); Phosphoethanolamine cytidylyltransferase, isoform D (Pect, Q86PD6); Bb in a boxcar, isoform B (bbc, A1Z9E0)

## Metabolites
Adenosine diphosphate; Adenosine triphosphate; CDP-Choline; CDP-Ethanolamine; Carbon dioxide; Choline; Cytidine monophosphate; Cytidine triphosphate; DG(18:1(9Z)/20:4(5Z,8Z,11Z,14Z)/0:0); Ethanolamine; Hydrogen Ion; L-Serine; O-Phosphoethanolamine; PC(18:1(9Z)/20:4(5Z,8Z,11Z,14Z)); PE(18:1(9Z)/20:4(5Z,8Z,11Z,14Z)); PS(18:1(9Z)/20:4(5Z,8Z,11Z,14Z)); Phosphorylcholine; Pyrophosphate

## Reactions and transport
1. Ethanolamine + Adenosine triphosphate => Adenosine diphosphate + Hydrogen Ion + O-Phosphoethanolamine; enzyme: Ethanolamine kinase (eas)
2. Cytidine triphosphate + O-Phosphoethanolamine => CDP-Ethanolamine + Pyrophosphate; enzyme: Phosphoethanolamine cytidylyltransferase, isoform D (Pect); EC 2.7.7.14
3. CDP-Ethanolamine + DG(18:1(9Z)/20:4(5Z,8Z,11Z,14Z)/0:0) => Cytidine monophosphate + PE(18:1(9Z)/20:4(5Z,8Z,11Z,14Z)); enzyme: Bb in a boxcar, isoform B (bbc)
4. Transport: PE(18:1(9Z)/20:4(5Z,8Z,11Z,14Z)) [Endoplasmic Reticulum Membrane] => PE(18:1(9Z)/20:4(5Z,8Z,11Z,14Z)) [Mitochondrial Inner Membrane]
5. Transport: PS(18:1(9Z)/20:4(5Z,8Z,11Z,14Z)) [Endoplasmic Reticulum Membrane] => PS(18:1(9Z)/20:4(5Z,8Z,11Z,14Z)) [Mitochondrial Inner Membrane]
6. PS(18:1(9Z)/20:4(5Z,8Z,11Z,14Z)) => PE(18:1(9Z)/20:4(5Z,8Z,11Z,14Z)) + Carbon dioxide; enzyme: Phosphatidylserine decarboxylase proenzyme, mitochondrial (Pisd)
7. Choline + Adenosine triphosphate => Adenosine diphosphate + Phosphorylcholine; enzyme: CG2201, isoform E (CG2201)
8. Cytidine triphosphate + Phosphorylcholine => CDP-Choline + Pyrophosphate; enzyme: CTP:phosphocholine cytidylyltransferase 1, isoform A (Pcyt1); EC 2.7.7.15
9. DG(18:1(9Z)/20:4(5Z,8Z,11Z,14Z)/0:0) + CDP-Choline => Cytidine monophosphate + Hydrogen Ion + PC(18:1(9Z)/20:4(5Z,8Z,11Z,14Z)); enzyme: Bb in a boxcar, isoform B (bbc)
10. L-Serine + PC(18:1(9Z)/20:4(5Z,8Z,11Z,14Z)) => PS(18:1(9Z)/20:4(5Z,8Z,11Z,14Z)) + Choline; enzyme: CG4825, isoform A (Pss); EC 2.7.8.-

## References
PMID 21676256, PMID 10731132, PMID 12537568, PMID 12537572, PMID 7923374